Nicotinate and nicotinamide metabolism in Anaerotignum lactatifermentans
Subsystem of 160404.0 (lanl/friendlyNets), a genome-scale metabolic model of Anaerotignum lactatifermentans. It holds 15 reactions and 11 genes.
The model file names no subsystems; reactions are grouped by the subsystem or pathway that their identifiers have in BiGG, VMH, KEGG or MetaCyc, so a group may be only a fragment of its pathway.

1. Nicotinamide ribonucleotide phosphohydrolase, EC 3.1.3.5
   Nicotinamide ribonucleotide + H2O => N-Ribosylnicotinamide + Phosphate  (cytosol)
   Genes: SHK94115.1

2. N-Ribosylnicotinamide:orthophosphate ribosyltransferase, EC 2.4.2.1
   Phosphate + N-Ribosylnicotinamide <=> H+ + Nicotinamide + Ribose 1-phosphate  (cytosol)
   Genes: SHL25870.1 or SHJ72894.1

3. Nicotinamide amidohydrolase, EC 3.5.1.19, 3.5.1.4
   Nicotinamide + H2O => Niacin + NH3  (cytosol)
   Genes: SHK37871.1 or SHL34765.1

4. nicotinic acid mononucleotide pyrophosphorylase, EC 2.4.2.11, 6.3.4.21
   H2O + ATP + PRPP + Niacin => ADP + Phosphate + PPi + H+ + Nicotinate ribonucleotide  (cytosol)
   Genes: SHK19944.1

5. Nicotinate D-ribonucleotide phosphohydrolase, EC 3.1.3.5
   Nicotinate ribonucleotide + H2O => Nicotinate D-ribonucleoside + Phosphate  (cytosol)
   Genes: SHK94115.1 or SHJ55603.1

6. Nicotinate D-ribonucleoside:orthophosphate ribosyltransferase, EC 2.4.2.1
   Phosphate + Nicotinate D-ribonucleoside <=> H+ + Niacin + Ribose 1-phosphate  (cytosol)
   Genes: SHL25870.1

7. Nicotinate D-ribonucleotide:diphosphate phosphoribosyltransferase, EC 2.4.2.11
   PPi + Nicotinate ribonucleotide <=> PRPP + Niacin  (cytosol)
   Genes: SHK19944.1

8. Nicotinate-nucleotide:pyrophosphate phosphoribosyltransferase (carboxylating), EC 2.4.2.19
   H+ + PRPP + Quinolinate => CO2 + PPi + Nicotinate ribonucleotide  (cytosol)

9. Nicotinamide-D-ribonucleotide amidohydrolase, EC 3.5.1.42
   H2O + Nicotinamide ribonucleotide <=> NH3 + Nicotinate ribonucleotide  (cytosol)
   Genes: SHL00869.1

10. ATP:nicotinamide-nucleotide adenylyltransferase, EC 2.7.7.1, 2.7.7.18
   ATP + Nicotinate ribonucleotide <=> Deamido-NAD + PPi  (cytosol)
   Genes: SHK16062.1

11. deamido-NAD+:ammonia ligase (AMP-forming), EC 6.3.1.5, 6.3.5.1
   ATP + NH3 + Deamido-NAD => NAD + PPi + AMP + 2 H+  (cytosol)
   Genes: SHL29624.1

12. ATP:nicotinamide-nucleotide adenylyltransferase, EC 2.7.7.1, 2.7.7.18
   ATP + Nicotinamide ribonucleotide => NAD + PPi  (cytosol)
   Genes: SHK16062.1

13. ATP:NAD+ 2'-phosphotransferase, EC 2.7.1.23
   ATP + NAD => NADP + ADP + H+  (cytosol)
   Genes: SHJ74970.1

14. L-aspartate:NAD+ oxidoreductase (deaminating), EC 1.4.1.21
   NAD + L-Aspartate => NADH + 2 H+ + Iminoaspartate  (cytosol)

15. glycerone phosphate:iminosuccinate alkyltransferase (cyclizing), EC 2.5.1.72
   Iminoaspartate + Glycerone-phosphate => 2 H2O + Phosphate + Quinolinate  (cytosol)

Genes: SHK94115.1, SHJ55603.1, SHL00869.1, SHK37871.1, SHL34765.1, SHK16062.1, SHL25870.1, SHJ72894.1, SHK19944.1, SHJ74970.1, SHL29624.1